A KEGG organism pathway
Organism: Brevibacillus choshinensis (Prokaryotes > Bacteria > Bacilli > Brevibacillus)
The steps and any description are KEGG's general ones. This genome's genes are matched to them by orthology.
Only part of this genome's gene assignments is listed here. (part 7 of 9)

Further reactions:
  2-Phenylacetamide <=> Phenylacetic acid. 2-Phenylacetamide + H2O <=> Phenylacetic acid + Ammonia (R02540, EC 3.5.1.4). Catalysed by amidase: JNE38_13150.
  3-Fumarylpyruvate <=> Fumarate + Pyruvate. 3-Fumarylpyruvate + H2O <=> Fumarate + Pyruvate (R01085, EC 3.7.1.20). Catalysed by fumarylpyruvate hydrolase: JNE38_13355.
  L-Phenylalanine <=> 2-Phenylacetamide. L-Phenylalanine + Oxygen <=> 2-Phenylacetamide + CO2 (R00698, EC 1.11.1.21). Catalysed by catalase-peroxidase: katG (JNE38_20540).
  4-Coumaryl alcohol <=> p-Hydroxyphenyl lignin (R04007, EC 1.11.1.21). Catalysed by catalase-peroxidase: katG.
  Coniferyl alcohol <=> Guaiacyl lignin (R02596, EC 1.11.1.21). Catalysed by catalase-peroxidase: katG.
  Sinapyl alcohol <=> Syringyl lignin (R03919, EC 1.11.1.21). Catalysed by catalase-peroxidase: katG.
  Itaconate <=> Itaconyl-CoA. ATP + Itaconate + CoA <=> ADP + Orthophosphate + Itaconyl-CoA (R02404, EC 6.2.1.5). Catalysed by succinyl-CoA synthetase alpha subunit: sucD; succinyl-CoA synthetase beta subunit: sucC.
  Itaconate <=> Itaconyl-CoA. Succinyl-CoA + Itaconate <=> Succinate + Itaconyl-CoA (R02407, EC 2.8.3.-). Catalysed by itaconate CoA-transferase: JNE38_07810.
  Glycerone phosphate <=> Methylglyoxal. Glycerone phosphate <=> Methylglyoxal + Orthophosphate (R01016, EC 4.2.3.3). Catalysed by methylglyoxal synthase: JNE38_12920.
  D-Ribulose 5-phosphate <=> D-Ribitol 5-phosphate. D-Ribitol 5-phosphate + NADP+ <=> D-Ribulose 5-phosphate + NADPH + H+ (R01525, EC 1.1.1.405). Catalysed by ribitol-5-phosphate 2-dehydrogenase (NADP+): JNE38_25530.
  D-Ribulose 5-phosphate <=> D-Ribulose. ATP + D-Ribulose <=> ADP + D-Ribulose 5-phosphate (R01526, EC 2.7.1.16). Catalysed by L-ribulokinase: JNE38_25500.
  GTP <=> Guanosine 3'-diphosphate 5'-triphosphate. ATP + GTP <=> AMP + Guanosine 3'-diphosphate 5'-triphosphate (R00429, EC 2.7.6.5). Catalysed by GTP diphosphokinase / guanosine-3',5'-bis(diphosphate) 3'-diphosphatase: JNE38_10110; GTP pyrophosphokinase: JNE38_15285, JNE38_22855.
  Guanosine 3'-diphosphate 5'-triphosphate <=> Guanosine 3',5'-bis(diphosphate). Guanosine 3'-diphosphate 5'-triphosphate + H2O <=> Guanosine 3',5'-bis(diphosphate) + Orthophosphate (R03409, EC 3.6.1.11, 3.6.1.40). Catalysed by exopolyphosphatase / guanosine-5'-triphosphate,3'-diphosphate pyrophosphatase: JNE38_05880.
  Guanosine 3',5'-bis(diphosphate) <=> GDP. Guanosine 3',5'-bis(diphosphate) + H2O <=> GDP + Diphosphate (R00336, EC 3.1.7.2). Catalysed by GTP diphosphokinase / guanosine-3',5'-bis(diphosphate) 3'-diphosphatase: JNE38_10110.
  GDP <=> GTP. GTP + Pyruvate <=> GDP + Phosphoenolpyruvate (R00430, EC 2.7.1.40). Catalysed by pyruvate kinase: pyk.
  GTP <=> 3',5'-Cyclic GMP. GTP <=> 3',5'-Cyclic GMP + Diphosphate (R00434, EC 4.6.1.1). Catalysed by adenylate cyclase: JNE38_25385.
  Guanine <=> GMP. GMP + Diphosphate <=> Guanine + 5-Phospho-alpha-D-ribose 1-diphosphate (R01229, EC 2.4.2.22, 2.4.2.8). Catalysed by hypoxanthine phosphoribosyltransferase: hpt (JNE38_00835); xanthine phosphoribosyltransferase: JNE38_23055.
  Xanthine <=> Xanthosine 5'-phosphate. Xanthosine 5'-phosphate + Diphosphate <=> Xanthine + 5-Phospho-alpha-D-ribose 1-diphosphate (R02142, EC 2.4.2.22, 2.4.2.8). Catalysed by hypoxanthine phosphoribosyltransferase: hpt; xanthine phosphoribosyltransferase: JNE38_23055.
  Xanthosine 5'-phosphate <=> Xanthosine. Xanthosine 5'-phosphate + H2O <=> Xanthosine + Orthophosphate (R02719, EC 3.1.3.5). Catalysed by 5'-nucleotidase: JNE38_26005; 5'/3'-nucleotidase: surE; 2',3'-cyclic-nucleotide 2'-phosphodiesterase / 3'-nucleotidase / 5'-nucleotidase: JNE38_15025; 5'-nucleotidase / UDP-sugar diphosphatase: JNE38_09745.
  Xanthosine <=> Xanthine. Xanthosine + Orthophosphate <=> Xanthine + alpha-D-Ribose 1-phosphate (R02297, EC 2.4.2.1). Catalysed by purine-nucleoside phosphorylase: JNE38_12335; purine-nucleoside phosphorylase: deoD.
  dGTP <=> dGMP. dGTP + H2O <=> dGMP + Diphosphate (R01855, EC 3.6.1.-). Catalysed by XTP/dITP diphosphohydrolase: JNE38_09650.
  Deoxyguanosine <=> dGMP. ATP + Deoxyguanosine <=> ADP + dGMP (R01967, EC 2.7.1.113). Catalysed by deoxyguanosine kinase: JNE38_11275.
  Deoxyguanosine <=> dGMP. dGMP + H2O <=> Deoxyguanosine + Orthophosphate (R01968, EC 3.1.3.5). Catalysed by 5'-nucleotidase: JNE38_26005; 5'/3'-nucleotidase: surE; 2',3'-cyclic-nucleotide 2'-phosphodiesterase / 3'-nucleotidase / 5'-nucleotidase: JNE38_15025; 5'-nucleotidase / UDP-sugar diphosphatase: JNE38_09745.
  Deoxyguanosine <=> Guanine. Deoxyguanosine + Orthophosphate <=> Guanine + 2-Deoxy-D-ribose 1-phosphate (R01969, EC 2.4.2.1). Catalysed by purine-nucleoside phosphorylase: JNE38_12335; purine-nucleoside phosphorylase: deoD.
  Dihydrofolate <=> Folate. Dihydrofolate + NAD+ <=> Folate + NADH + H+ (R02235, EC 1.5.1.3). Catalysed by dihydrofolate reductase: JNE38_22935.
  Folate <=> Tetrahydrofolate. Tetrahydrofolate + 2 NAD+ <=> Folate + 2 NADH + 2 H+ (R00937, EC 1.5.1.3). Catalysed by dihydrofolate reductase: JNE38_22935.
  Tetrahydrofolate <=> 10-Formyltetrahydrofolate. 10-Formyltetrahydrofolate + H2O <=> Formate + Tetrahydrofolate (R00944, EC 3.5.1.10). Catalysed by formyltetrahydrofolate deformylase: purU (JNE38_26925).
  Folinic acid <=> 5,10-Methenyltetrahydrofolate. ATP + Folinic acid + H+ <=> ADP + Orthophosphate + 5,10-Methenyltetrahydrofolate (R02301, EC 6.3.3.2). Catalysed by 5-formyltetrahydrofolate cyclo-ligase: JNE38_02925.
  Tetrahydrofolate <=> 10-Formyltetrahydrofolate. L-Methionyl-tRNA + 10-Formyltetrahydrofolate <=> Tetrahydrofolate + N-Formylmethionyl-tRNA (R03940, EC 2.1.2.9). Catalysed by methionyl-tRNA formyltransferase: JNE38_18885.
  Tetrahydrofolate <=> 5,10-Methenyltetrahydrofolate. 5'-Phosphoribosylglycinamide + 5,10-Methenyltetrahydrofolate + H2O <=> 5'-Phosphoribosyl-N-formylglycinamide + Tetrahydrofolate (R04326, EC 2.1.2.2). Catalysed by phosphoribosylglycinamide formyltransferase 1: purN.
  Folate <=> Tetrahydrofolate. Tetrahydrofolate + 2 NADP+ <=> Folate + 2 NADPH + 2 H+ (R00940, EC 1.5.1.3). Catalysed by dihydrofolate reductase: JNE38_22935.
  Dihydrofolate <=> Folate. Dihydrofolate + NADP+ <=> Folate + NADPH + H+ (R02236, EC 1.5.1.3). Catalysed by dihydrofolate reductase: JNE38_22935.
  L-Methionine <=> 4-Methylthio-2-oxobutanoic acid. L-Methionine + H2O + Oxygen <=> 4-Methylthio-2-oxobutanoic acid + Ammonia + Hydrogen peroxide (R00648, EC 1.4.3.2). Catalysed by L-amino-acid oxidase: JNE38_14535.
  L-Methionine <=> Methanethiol. O-Acetyl-L-homoserine + Methanethiol <=> L-Methionine + Acetate (R00651, EC 2.5.1.49). Catalysed by O-acetylhomoserine (thiol)-lyase: JNE38_02585.
  Thiosulfate <=> Sulfite. Thiosulfate + Cyanide ion <=> Sulfite + Thiocyanate (R01931, EC 2.8.1.1). Catalysed by thiosulfate/3-mercaptopyruvate sulfurtransferase: JNE38_11610.
  P1,P4-Bis(5'-adenosyl)tetraphosphate <=> ADP. P1,P4-Bis(5'-adenosyl)tetraphosphate + H2O <=> 2 ADP (R00125, EC 3.6.1.41). Catalysed by bis(5'-nucleosyl)-tetraphosphatase (symmetrical): yqeK (JNE38_10555).
  Adenosine <=> Adenine. Adenosine + Orthophosphate <=> Adenine + alpha-D-Ribose 1-phosphate (R01561, EC 2.4.2.1). Catalysed by purine-nucleoside phosphorylase: JNE38_12335; purine-nucleoside phosphorylase: deoD; purine-nucleoside/S-methyl-5'-thioadenosine phosphorylase / adenosine deaminase: pgeF.
  AMP <=> Adenine. AMP + Diphosphate <=> Adenine + 5-Phospho-alpha-D-ribose 1-diphosphate (R00190, EC 2.4.2.7). Catalysed by adenine phosphoribosyltransferase: JNE38_10105, JNE38_30135.
  ATP <=> 3',5'-Cyclic AMP. ATP <=> 3',5'-Cyclic AMP + Diphosphate (R00089, EC 4.6.1.1). Catalysed by adenylate cyclase: JNE38_25385.
  dATP <=> dADP. dATP + Pyruvate <=> dADP + Phosphoenolpyruvate (R01138, EC 2.7.1.40). Catalysed by pyruvate kinase: pyk.
  dADP <=> dAMP. ATP + dAMP <=> ADP + dADP (R01547, EC 2.7.4.3). Catalysed by adenylate kinase: JNE38_01530.
  dAMP <=> Deoxyadenosine. dAMP + H2O <=> Deoxyadenosine + Orthophosphate (R02088, EC 3.1.3.5). Catalysed by 5'-nucleotidase: JNE38_26005; 5'/3'-nucleotidase: surE; 2',3'-cyclic-nucleotide 2'-phosphodiesterase / 3'-nucleotidase / 5'-nucleotidase: JNE38_15025; 5'-nucleotidase / UDP-sugar diphosphatase: JNE38_09745.
  Deoxyadenosine <=> Adenine. Deoxyadenosine + Orthophosphate <=> Adenine + 2-Deoxy-D-ribose 1-phosphate (R02557, EC 2.4.2.1). Catalysed by purine-nucleoside phosphorylase: JNE38_12335; purine-nucleoside phosphorylase: deoD.
  dAMP <=> Deoxyadenosine. ATP + Deoxyadenosine <=> ADP + dAMP (R02089, EC 2.7.1.76). Catalysed by deoxyadenosine/deoxycytidine kinase: JNE38_11280.
  Dimethyl sulfone <=> Methanesulfonic acid. Dimethyl sulfone + 2 Reduced FMN + 2 Oxygen <=> Methanesulfonic acid + Formaldehyde + 2 FMN + 2 H2O (R10203, EC 1.14.14.35). Catalysed by dimethylsulfone monooxygenase: JNE38_26715.
  Methanesulfonic acid <=> Sulfite. Methanesulfonic acid + Reduced FMN + Oxygen <=> FMN + Sulfite + H2O + Formaldehyde (R10206, EC 1.14.14.34, 1.14.14.5). Catalysed by FMN reductase: ssuE (JNE38_25070); alkanesulfonate monooxygenase: JNE38_25090.
  L-Methionine <=> Methanethiol. L-Methionine + H2O <=> Methanethiol + Ammonia + 2-Oxobutanoate (R00654, EC 4.4.1.11). Catalysed by methionine-gamma-lyase: JNE38_07555, megL (JNE38_20135), JNE38_29220.
  Cob(I)yrinate a,c diamide <=> Adenosyl cobyrinate a,c diamide. Cob(I)yrinate a,c diamide + ATP <=> Adenosyl cobyrinate a,c diamide + Triphosphate (R05220, EC 2.5.1.17). Catalysed by cob(I)alamin adenosyltransferase: JNE38_05025; cob(I)alamin adenosyltransferase: cobO.
  1-(5'-Phosphoribosyl)-5-amino-4-imidazolecarboxamide <=> 5-Amino-4-imidazolecarboxyamide. 1-(5'-Phosphoribosyl)-5-amino-4-imidazolecarboxamide + Diphosphate <=> 5-Amino-4-imidazolecarboxyamide + 5-Phospho-alpha-D-ribose 1-diphosphate (R04378, EC 2.4.2.7). Catalysed by adenine phosphoribosyltransferase: JNE38_10105, JNE38_30135.
  Hypoxanthine <=> Adenine. Adenine + H2O <=> Hypoxanthine + Ammonia (R01244, EC 3.5.4.2). Catalysed by adenine deaminase: ade (JNE38_02820), JNE38_03420, JNE38_29805.
  Hypoxanthine <=> Deoxyinosine. Deoxyinosine + Orthophosphate <=> Hypoxanthine + 2-Deoxy-D-ribose 1-phosphate (R02748, EC 2.4.2.1). Catalysed by purine-nucleoside phosphorylase: JNE38_12335; purine-nucleoside phosphorylase: deoD.
  IMP <=> Hypoxanthine. IMP + Diphosphate <=> Hypoxanthine + 5-Phospho-alpha-D-ribose 1-diphosphate (R01132, EC 2.4.2.8). Catalysed by hypoxanthine phosphoribosyltransferase: hpt.
  Dimethylallyl diphosphate <=> tRNA containing 6-isopentenyladenosine. Dimethylallyl diphosphate + tRNA adenine <=> Diphosphate + tRNA containing 6-isopentenyladenosine (R01122, EC 2.5.1.75). Catalysed by tRNA dimethylallyltransferase: miaA (JNE38_17395).
  3-Methyl-2-oxobutanoic acid <=> L-Valine. L-Valine + H2O + NAD+ <=> 3-Methyl-2-oxobutanoic acid + Ammonia + NADH + H+ (R01434, EC 1.4.1.9). Catalysed by leucine dehydrogenase: JNE38_12250.
  3-Methyl-2-oxobutanoic acid <=> [Dihydrolipoyllysine-residue (2-methylpropanoyl)transferase] S-(2-methylpropanoyl)dihydrolipoyllysine. 3-Methyl-2-oxobutanoic acid + Enzyme N6-(lipoyl)lysine <=> [Dihydrolipoyllysine-residue (2-methylpropanoyl)transferase] S-(2-methylpropanoyl)dihydrolipoyllysine + CO2 (R01701, EC 1.2.4.4). Catalysed by 2-oxoisovalerate dehydrogenase E1 component subunit alpha: JNE38_12260, pdhA; 2-oxoisovalerate dehydrogenase E1 component subunit beta: JNE38_12265, JNE38_14450.
  2-Oxobutanoate <=> 2-(alpha-Hydroxypropyl)thiamine diphosphate. 2-Oxobutanoate + Thiamin diphosphate <=> 2-(alpha-Hydroxypropyl)thiamine diphosphate + CO2 (R10996, EC 1.2.4.4). Catalysed by 2-oxoisovalerate dehydrogenase E1 component subunit alpha: JNE38_12260, pdhA; 2-oxoisovalerate dehydrogenase E1 component subunit beta: JNE38_12265, JNE38_14450.
  2-(alpha-Hydroxypropyl)thiamine diphosphate <=> Enzyme N6-(S-propyldihydrolipoyl)lysine. 2-(alpha-Hydroxypropyl)thiamine diphosphate + Enzyme N6-(lipoyl)lysine <=> Enzyme N6-(S-propyldihydrolipoyl)lysine + Thiamin diphosphate (R10997, EC 1.2.4.4). Catalysed by 2-oxoisovalerate dehydrogenase E1 component subunit alpha: JNE38_12260, pdhA; 2-oxoisovalerate dehydrogenase E1 component subunit beta: JNE38_12265, JNE38_14450.
  (S)-3-Methyl-2-oxopentanoic acid <=> L-Isoleucine. L-Isoleucine + NAD+ + H2O <=> (S)-3-Methyl-2-oxopentanoic acid + Ammonia + NADH + H+ (R02196, EC 1.4.1.9). Catalysed by leucine dehydrogenase: JNE38_12250.
  (S)-3-Methyl-2-oxopentanoic acid <=> [Dihydrolipoyllysine-residue (2-methylpropanoyl)transferase] S-(2-methylbutanoyl)dihydrolipoyllysine. (S)-3-Methyl-2-oxopentanoic acid + Enzyme N6-(lipoyl)lysine <=> [Dihydrolipoyllysine-residue (2-methylpropanoyl)transferase] S-(2-methylbutanoyl)dihydrolipoyllysine + CO2 (R04225, EC 1.2.4.4). Catalysed by 2-oxoisovalerate dehydrogenase E1 component subunit alpha: JNE38_12260, pdhA; 2-oxoisovalerate dehydrogenase E1 component subunit beta: JNE38_12265, JNE38_14450.
  (S)-2-Methylbutanoyl-CoA <=> [Dihydrolipoyllysine-residue (2-methylpropanoyl)transferase] S-(2-methylbutanoyl)dihydrolipoyllysine. (S)-2-Methylbutanoyl-CoA + Enzyme N6-(dihydrolipoyl)lysine <=> CoA + [Dihydrolipoyllysine-residue (2-methylpropanoyl)transferase] S-(2-methylbutanoyl)dihydrolipoyllysine (R03174, EC 2.3.1.168). Catalysed by 2-oxoisovalerate dehydrogenase E2 component (dihydrolipoyl transacylase): JNE38_12270, JNE38_14455.
  D-Fructose 1-phosphate <=> Glycerone phosphate. D-Fructose 1-phosphate <=> Glycerone phosphate + D-Glyceraldehyde (R02568, EC 4.1.2.13). Catalysed by fructose-bisphosphate aldolase, class II: fba.
  D-Fructose 1-phosphate <=> D-Fructose 1,6-bisphosphate. ATP + D-Fructose 1-phosphate <=> ADP + D-Fructose 1,6-bisphosphate (R13203, EC 2.7.1.56). Catalysed by 1-phosphofructokinase: pfkB (JNE38_13760).
  D-Fructose <=> D-Fructose 1-phosphate. Protein N(pi)-phospho-L-histidine + D-Fructose <=> Protein histidine + D-Fructose 1-phosphate (R03232, EC 2.7.1.202). Catalysed by fructose PTS system EIIBC or EIIC component: JNE38_13765.
  beta-D-Glucose <=> beta-D-Glucose 6-phosphate. ATP + beta-D-Glucose <=> ADP + beta-D-Glucose 6-phosphate (R01600, EC 2.7.1.2). Catalysed by glucokinase: JNE38_03685, JNE38_14255, JNE38_14305, JNE38_23980.
  CTP <=> CMP. CTP + H2O <=> CMP + Diphosphate (R00515, EC 3.6.1.-). Catalysed by nucleoside triphosphate pyrophosphatase: maf (JNE38_09850).
  CMP <=> Cytidine. CMP + H2O <=> Cytidine + Orthophosphate (R00511, EC 3.1.3.5). Catalysed by 5'-nucleotidase: JNE38_26005; 5'/3'-nucleotidase: surE; 2',3'-cyclic-nucleotide 2'-phosphodiesterase / 3'-nucleotidase / 5'-nucleotidase: JNE38_15025; 5'-nucleotidase / UDP-sugar diphosphatase: JNE38_09745.
  Cytidine <=> Uridine. Cytidine + H2O <=> Uridine + Ammonia (R01878, EC 3.5.4.5). Catalysed by cytidine deaminase: JNE38_10850, JNE38_22565.
  Uracil <=> Pseudouridine 5'-phosphate. Uracil + D-Ribose 5-phosphate <=> Pseudouridine 5'-phosphate + H2O (R01055, EC 4.2.1.70). Catalysed by pseudouridylate synthase: JNE38_02170.
  Cytidine <=> Cytosine. Cytidine + Orthophosphate <=> Cytosine + alpha-D-Ribose 1-phosphate (R02296, EC 2.4.2.2). Catalysed by pyrimidine-nucleoside phosphorylase: JNE38_12340.
  CMP <=> Cytidine. ATP + Cytidine <=> ADP + CMP (R00513, EC 2.7.1.48). Catalysed by uridine kinase: udk (JNE38_10270).
  CMP <=> Cytidine. UTP + Cytidine <=> UDP + CMP (R00516). Catalysed by uridine kinase: udk.
  CMP <=> Cytidine. GTP + Cytidine <=> GDP + CMP (R00517, EC 2.7.1.48). Catalysed by uridine kinase: udk.
  CMP <=> Cytidine. dATP + Cytidine <=> dADP + CMP (R01548). Catalysed by uridine kinase: udk.
  CMP <=> Cytidine. dGTP + Cytidine <=> dGDP + CMP (R02091). Catalysed by uridine kinase: udk.
  CMP <=> Cytidine. dCTP + Cytidine <=> dCDP + CMP (R02371). Catalysed by uridine kinase: udk.
  CMP <=> Cytidine. dUTP + Cytidine <=> dUDP + CMP (R02372). Catalysed by uridine kinase: udk.
  CDP <=> CMP. ATP + CMP <=> ADP + CDP (R00512, EC 2.7.4.25). Catalysed by CMP/dCMP kinase: JNE38_12625.
  dCTP <=> dUTP. dCTP + H2O <=> dUTP + Ammonia (R02325, EC 3.5.4.13). Catalysed by dCTP deaminase: dcd (JNE38_26140).
  dUDP <=> dUMP. ATP + dUMP <=> ADP + dUDP (R02098, EC 2.7.4.9). Catalysed by dTMP kinase: JNE38_00595.
  L-Lysine <=> (3S)-3,6-Diaminohexanoate (R00461, EC 5.4.3.2). Catalysed by lysine 2,3-aminomutase: ablA (JNE38_29015).
  D-Lysine <=> 6-Amino-2-oxohexanoate. D-Lysine + 2-Oxo acid <=> 6-Amino-2-oxohexanoate + D-Amino acid (R02851, EC 2.6.1.21). Catalysed by D-alanine transaminase: dat.
  Cadaverine <=> 5-Aminopentanal. Cadaverine + H2O + Oxygen <=> 5-Aminopentanal + Ammonia + Hydrogen peroxide (R06740, EC 1.4.3.21). Catalysed by primary-amine oxidase: tynA (JNE38_23305).
  L-Serine <=> D-Serine (R00589, EC 5.1.1.10). Catalysed by amino-acid racemase: JNE38_23275.
  L-Serine <=> Dehydroalanine. L-Serine <=> Dehydroalanine + H2O (R00590, EC 4.3.1.17). Catalysed by L-serine dehydratase: JNE38_15805, sdaAA, sdaAB.
  L-Serine <=> 5,10-Methylenetetrahydromethanopterin. L-Serine + 5,6,7,8-Tetrahydromethanopterin <=> 5,10-Methylenetetrahydromethanopterin + Glycine + H2O (R09099, EC 2.1.2.1). Catalysed by glycine hydroxymethyltransferase: JNE38_28830.
  Chitobiose <=> N-Acetyl-D-glucosamine. Chitobiose + H2O <=> 2 N-Acetyl-D-glucosamine (R00022, EC 3.2.1.52). Catalysed by beta-N-acetylhexosaminidase: JNE38_08495, JNE38_13530.
  Uroporphyrinogen I <=> Coproporphyrinogen I. Uroporphyrinogen I <=> Coproporphyrinogen I + 4 CO2 (R04972, EC 4.1.1.37). Catalysed by uroporphyrinogen decarboxylase: hemE.
  Heme <=> Heme O. Heme + H2O + trans,trans-Farnesyl diphosphate <=> Heme O + Diphosphate (R07411, EC 2.5.1.141). Catalysed by heme o synthase: cyoE (JNE38_26995).
  Heme O <=> Heme A. Heme O + H2O + 2 Acceptor <=> Heme A + 2 Reduced acceptor (R07412, EC 1.17.99.9). Catalysed by heme a synthase: JNE38_26990.
  Hydroxyproline <=> L-1-Pyrroline-3-hydroxy-5-carboxylate. Hydroxyproline + NAD+ <=> L-1-Pyrroline-3-hydroxy-5-carboxylate + NADH + H+ (R03291, EC 1.5.1.2). Catalysed by pyrroline-5-carboxylate reductase: proC.
  Hydroxyproline <=> L-1-Pyrroline-3-hydroxy-5-carboxylate. Hydroxyproline + NADP+ <=> L-1-Pyrroline-3-hydroxy-5-carboxylate + NADPH + H+ (R03293, EC 1.5.1.2). Catalysed by pyrroline-5-carboxylate reductase: proC.
  L-Proline <=> D-Proline (R01255, EC 5.1.1.4). Catalysed by proline racemase: JNE38_23775, JNE38_23790.
  alpha-D-Ribose 1-phosphate <=> D-Ribose 5-phosphate (R01057, EC 5.4.2.2, 5.4.2.7). Catalysed by phosphoglucomutase: JNE38_09540, JNE38_22240; phosphopentomutase: deoB (JNE38_12330).
  UMP <=> UTP. UTP + H2O <=> UMP + Diphosphate (R00662, EC 3.6.1.-). Catalysed by nucleoside triphosphate pyrophosphatase: maf.
  UMP <=> Uridine. UMP + H2O <=> Uridine + Orthophosphate (R00963, EC 3.1.3.5). Catalysed by 5'-nucleotidase: JNE38_26005; 5'/3'-nucleotidase: surE; 2',3'-cyclic-nucleotide 2'-phosphodiesterase / 3'-nucleotidase / 5'-nucleotidase: JNE38_15025; 5'-nucleotidase / UDP-sugar diphosphatase: JNE38_09745.
  UMP <=> Uracil. UMP + Diphosphate <=> Uracil + 5-Phospho-alpha-D-ribose 1-diphosphate (R00966, EC 2.4.2.9). Catalysed by uracil phosphoribosyltransferase: upp (JNE38_28825); pyrimidine operon attenuation protein / uracil phosphoribosyltransferase: pyrR (JNE38_19170).
  UMP <=> Uridine. UTP + Uridine <=> UDP + UMP (R00967). Catalysed by uridine kinase: udk.
  UMP <=> Uridine. GTP + Uridine <=> GDP + UMP (R00968, EC 2.7.1.48). Catalysed by uridine kinase: udk.
  UMP <=> Uridine. ITP + Uridine <=> IDP + UMP (R00970). Catalysed by uridine kinase: udk.
  UMP <=> Uridine. dGTP + Uridine <=> dGDP + UMP (R01880). Catalysed by uridine kinase: udk.
  UMP <=> Uridine. dTTP + Uridine <=> dTDP + UMP (R02097). Catalysed by uridine kinase: udk.
  UMP <=> Uridine. dCTP + Uridine <=> dCDP + UMP (R02327). Catalysed by uridine kinase: udk.
  UMP <=> Uridine. dUTP + Uridine <=> dUDP + UMP (R02332). Catalysed by uridine kinase: udk.
  Thiamin diphosphate <=> Thiamin monophosphate. Thiamin diphosphate + H2O <=> Thiamin monophosphate + Orthophosphate (R00615, EC 3.6.1.-). Catalysed by ribosome biogenesis GTPase / thiamine phosphate phosphatase: rsgA.
  Thiamin diphosphate <=> Thiamin triphosphate. Thiamin diphosphate + ADP <=> Thiamin triphosphate + AMP (R11319, EC 2.7.4.3). Catalysed by adenylate kinase: JNE38_01530.
  Inositol 1-phosphate <=> myo-Inositol. Inositol 1-phosphate + H2O <=> myo-Inositol + Orthophosphate (R01185, EC 3.1.3.25). Catalysed by myo-inositol-1(or 4)-monophosphatase: JNE38_05975, JNE38_22350, JNE38_22650.
  myo-Inositol <=> 2,4,6/3,5-Pentahydroxycyclohexanone. myo-Inositol + NAD+ <=> 2,4,6/3,5-Pentahydroxycyclohexanone + NADH + H+ (R01183, EC 1.1.1.18). Catalysed by myo-inositol 2-dehydrogenase / D-chiro-inositol 1-dehydrogenase: JNE38_14345.
  Phosphatidyl-myo-inositol monomannoside <=> Triacylated phosphatidyl-myo-inositol monomannoside. Acyl-CoA + Phosphatidyl-myo-inositol monomannoside <=> CoA + Triacylated phosphatidyl-myo-inositol monomannoside (R12039, EC 2.3.1.265). Catalysed by phosphatidylinositol dimannoside acyltransferase: JNE38_06090.
  Phosphatidyl-myo-inositol dimannoside <=> Triacylated phosphatidyl-myo-inositol dimannoside. Acyl-CoA + Phosphatidyl-myo-inositol dimannoside <=> CoA + Triacylated phosphatidyl-myo-inositol dimannoside (R12042, EC 2.3.1.265). Catalysed by phosphatidylinositol dimannoside acyltransferase: JNE38_06090.
  Links Menaquinol and Menaquinone. 2 Menaquinol + Oxygen + n H+ <=> 2 Menaquinone + 2 H2O + n H+ (R09492, EC 7.1.1.5). Catalysed by cytochrome aa3-600 menaquinol oxidase subunit II: cyoA (JNE38_06430); cytochrome aa3-600 menaquinol oxidase subunit I: JNE38_06435.
  Menaquinone <=> Menaquinol. Menaquinone + H+ + NADH <=> Menaquinol + NAD+ (R02964, EC 1.6.5.2). Catalysed by NAD(P)H dehydrogenase (quinone): JNE38_11115, JNE38_30185; NAD(P)H dehydrogenase (quinone): wrbA (JNE38_23615).
  2-Polyprenyl-6-methoxy-1,4-benzoquinone <=> 2-Polyprenyl-3-methyl-6-methoxy-1,4-benzoquinone. 2-Polyprenyl-6-methoxy-1,4-benzoquinone + S-Adenosyl-L-methionine <=> 2-Polyprenyl-3-methyl-6-methoxy-1,4-benzoquinone + S-Adenosyl-L-homocysteine (R08774). Catalysed by demethylmenaquinone methyltransferase / 2-methoxy-6-polyprenyl-1,4-benzoquinol methylase: JNE38_12745.
  Links Ubiquinol and Ubiquinone. 2 Ubiquinol + Oxygen + 4 H+ <=> 2 Ubiquinone + 2 H2O + 4 H+ (R11325, EC 7.1.1.7). Catalysed by cytochrome bd ubiquinol oxidase subunit I: JNE38_02100; cytochrome bd ubiquinol oxidase subunit II: JNE38_02095.
  L-Homocysteine <=> Hydrogen sulfide. L-Homocysteine + H2O <=> Hydrogen sulfide + Ammonia + 2-Oxobutanoate (R01283, EC 4.4.1.2). Catalysed by cystathionine gamma-lyase / homocysteine desulfhydrase: JNE38_25755.
  meso-2,6-Diaminoheptanedioate <=> UDP-N-acetylmuramoyl-L-alanyl-gamma-D-glutamyl-meso-2,6-diaminopimelate. ATP + UDP-N-acetylmuramoyl-L-alanyl-D-glutamate + meso-2,6-Diaminoheptanedioate <=> ADP + Orthophosphate + UDP-N-acetylmuramoyl-L-alanyl-gamma-D-glutamyl-meso-2,6-diaminopimelate (R02788, EC 6.3.2.13). Catalysed by UDP-N-acetylmuramoyl-L-alanyl-D-glutamate--2,6-diaminopimelate ligase: JNE38_19485.
  UDP-N-acetylmuramoyl-L-alanyl-gamma-D-glutamyl-meso-2,6-diaminopimelate <=> UDP-N-acetylmuramoyl-L-alanyl-D-glutamyl-6-carboxy-L-lysyl-D-alanyl-D-alanine. ATP + UDP-N-acetylmuramoyl-L-alanyl-gamma-D-glutamyl-meso-2,6-diaminopimelate + D-Alanyl-D-alanine <=> ADP + Orthophosphate + UDP-N-acetylmuramoyl-L-alanyl-D-glutamyl-6-carboxy-L-lysyl-D-alanyl-D-alanine (R04617, EC 6.3.2.10). Catalysed by UDP-N-acetylmuramoyl-tripeptide--D-alanyl-D-alanine ligase: JNE38_10375, JNE38_10785.
  UDP-N-acetylmuramoyl-L-alanyl-D-glutamyl-6-carboxy-L-lysyl-D-alanyl-D-alanine <=> Undecaprenyl-diphospho-N-acetylmuramoyl-L-alanyl-D-glutamyl-meso-2,6-diaminopimeloyl-D-alanyl-D-alanine. UDP-N-acetylmuramoyl-L-alanyl-D-glutamyl-6-carboxy-L-lysyl-D-alanyl-D-alanine + di-trans,poly-cis-Undecaprenyl phosphate <=> UMP + Undecaprenyl-diphospho-N-acetylmuramoyl-L-alanyl-D-glutamyl-meso-2,6-diaminopimeloyl-D-alanyl-D-alanine (R05630, EC 2.7.8.13). Catalysed by phospho-N-acetylmuramoyl-pentapeptide-transferase: JNE38_19480.
  Undecaprenyl-diphospho-N-acetylmuramoyl-L-alanyl-D-glutamyl-meso-2,6-diaminopimeloyl-D-alanyl-D-alanine <=> Undecaprenyl-diphospho-N-acetylmuramoyl-(N-acetylglucosamine)-L-alanyl-D-glutamyl-meso-2,6-diaminopimeloyl-D-alanyl-D-alanine. Undecaprenyl-diphospho-N-acetylmuramoyl-L-alanyl-D-glutamyl-meso-2,6-diaminopimeloyl-D-alanyl-D-alanine + UDP-N-acetyl-alpha-D-glucosamine <=> Undecaprenyl-diphospho-N-acetylmuramoyl-(N-acetylglucosamine)-L-alanyl-D-glutamyl-meso-2,6-diaminopimeloyl-D-alanyl-D-alanine + UDP (R05032, EC 2.4.1.227). Catalysed by UDP-N-acetylglucosamine--N-acetylmuramyl-(pentapeptide) pyrophosphoryl-undecaprenol N-acetylglucosamine transferase: JNE38_11940, murG (JNE38_19465).
  D-Glucuronolactone <=> D-Glucarate. D-Glucuronolactone + NAD+ + 2 H2O <=> D-Glucarate + NADH + H+ (R02957, EC 1.2.1.3). Catalysed by aldehyde dehydrogenase (NAD+): JNE38_07805.
  2,5-Dioxopentanoate <=> 2-Oxoglutarate. 2,5-Dioxopentanoate + NAD+ + H2O <=> 2-Oxoglutarate + NADH + H+ (R11768, EC 1.2.1.-). Catalysed by alpha-ketoglutaric semialdehyde dehydrogenase: JNE38_23780, JNE38_24855.
  L-Arabinose <=> L-Ribulose (R01761, EC 5.3.1.4). Catalysed by L-arabinose isomerase: JNE38_13655.
  O-Succinyl-L-homoserine <=> 2-Oxobutanoate. O-Succinyl-L-homoserine + H2O <=> 2-Oxobutanoate + Succinate + Ammonia (R00999, EC 2.5.1.48). Catalysed by cystathionine gamma-synthase: JNE38_19675.
  O-Succinyl-L-homoserine <=> L-Homocysteine. O-Succinyl-L-homoserine + Hydrogen sulfide <=> L-Homocysteine + Succinate (R01288, EC 2.5.1.48). Catalysed by cystathionine gamma-synthase: JNE38_19675.
  Indole-3-acetaldehyde <=> Indole-3-acetate. Indole-3-acetaldehyde + NAD+ + H2O <=> Indole-3-acetate + NADH + H+ (R02678, EC 1.2.1.3). Catalysed by aldehyde dehydrogenase (NAD+): JNE38_07805.
  L-Tryptophan <=> Indolepyruvate. L-Tryptophan + H2O + Oxygen <=> Indolepyruvate + Ammonia + Hydrogen peroxide (R00677, EC 1.4.3.2). Catalysed by L-amino-acid oxidase: JNE38_14535.
  (Indol-3-yl)acetamide <=> Indole-3-acetate. (Indol-3-yl)acetamide + H2O <=> Indole-3-acetate + Ammonia (R03096, EC 3.5.1.4). Catalysed by amidase: JNE38_13150.
  3-Indoleacetonitrile <=> Indole-3-acetate. 3-Indoleacetonitrile + 2 H2O <=> Indole-3-acetate + Ammonia (R03093, EC 3.5.5.1). Catalysed by nitrilase: JNE38_14920.
  Phenylacetyl-CoA <=> Phenylacetic acid. Phenylacetyl-CoA + H2O <=> Phenylacetic acid + CoA (R09840, EC 3.1.2.-). Catalysed by acyl-CoA thioesterase: paaI (JNE38_27120).
  Formylanthranilate <=> Anthranilate. Formylanthranilate + H2O <=> Formate + Anthranilate (R00988, EC 3.5.1.9). Catalysed by arylformamidase: JNE38_19060, kynB.
  3-Hydroxyanthranilate <=> Cinnavalininate. 2 3-Hydroxyanthranilate + 4 Oxygen <=> Cinnavalininate + 2 Superoxide + 2 Hydrogen peroxide + 2 H+ (R02670, EC 1.11.1.21, 1.11.1.6). Catalysed by catalase: JNE38_15495; catalase-peroxidase: katG.
  Nicotinate D-ribonucleotide <=> Nicotinate. Nicotinate D-ribonucleotide + Diphosphate + ADP + Orthophosphate <=> Nicotinate + 5-Phospho-alpha-D-ribose 1-diphosphate + ATP + H2O + H+ (R01724, EC 6.3.4.21). Catalysed by nicotinate phosphoribosyltransferase: JNE38_04100.
  Nicotinate D-ribonucleotide <=> Nicotinate D-ribonucleoside. Nicotinate D-ribonucleotide + H2O <=> Nicotinate D-ribonucleoside + Orthophosphate (R03346, EC 3.1.3.5). Catalysed by 5'-nucleotidase: JNE38_26005; 5'/3'-nucleotidase: surE; 2',3'-cyclic-nucleotide 2'-phosphodiesterase / 3'-nucleotidase / 5'-nucleotidase: JNE38_15025; 5'-nucleotidase / UDP-sugar diphosphatase: JNE38_09745.
  Nicotinate D-ribonucleoside <=> Nicotinate. Nicotinate D-ribonucleoside + Orthophosphate <=> Nicotinate + alpha-D-Ribose 1-phosphate + H+ (R02295, EC 2.4.2.1). Catalysed by purine-nucleoside phosphorylase: JNE38_12335; purine-nucleoside phosphorylase: deoD.
  NAD+ <=> NADP+. ATP + NAD+ <=> ADP + NADP+ (R00104, EC 2.7.1.23). Catalysed by NAD+ kinase: JNE38_04330, JNE38_12160.
  NAD+ <=> Nicotinamide. NAD+ + Histone N6-acetyl-L-lysine + H2O <=> Nicotinamide + Histone-L-lysine + O-Acetyl-ADP-ribose + H+ (R10633, EC 2.3.1.286). Catalysed by NAD-dependent protein deacetylase/lipoamidase: JNE38_10420, JNE38_20785.
  NAD+ <=> Nicotinamide. NAD+ + Protein N6-acetyl-L-lysine + H2O <=> Nicotinamide + Protein lysine + O-Acetyl-ADP-ribose + H+ (R10634, EC 2.3.1.286). Catalysed by NAD-dependent protein deacetylase/lipoamidase: JNE38_10420, JNE38_20785.

Name of this pathway: Metabolic pathways - Brevibacillus choshinensis
KEGG pathway bchs01100
